Lipopolysaccharide Biosynthesis / Recycling in Parasutterella excrementihominis YIT 11859
Subsystem of EMBL GEMs Parasutterella excrementihominis YIT 11859, a genome-scale metabolic model of Parasutterella excrementihominis YIT 11859. It holds 46 reactions and 25 genes.
The model file names no subsystems; reactions are grouped by the subsystem or pathway that their identifiers have in BiGG, VMH, KEGG or MetaCyc, so a group may be only a fragment of its pathway.

reaction | equation | compartment | EC | gene rule | PMID
KDOPS: 3-deoxy -D-manno-octulosonic -acid 8-phosphate synthase | D-Arabinose 5-phosphate + H2O + Phosphoenolpyruvate => 3-Deoxy-D-manno-octulosonate 8-phosphate + Phosphate | cytosol | 2.5.1.55 | kdsA | -
KDOPP: 3-deoxy-manno-octulosonate-8-phosphatase | H2O + 3-Deoxy-D-manno-octulosonate 8-phosphate => 3-Deoxy-D-manno-2-octulosonate + Phosphate | cytosol | 3.1.3.45 | HMPREF9439_RS11855 | -
KDOCT2: 3-deoxy-manno-octulosonate cytidylyltransferase | CTP + 3-Deoxy-D-manno-2-octulosonate => CMP-3-deoxy-D-manno-octulosonate + Diphosphate | cytosol | 2.7.7.38 | kdsB | -
MOAT: 3-deoxy-D-manno-octulosonic acid transferase | CMP-3-deoxy-D-manno-octulosonate + 2,3,2'3'-Tetrakis(beta-hydroxymyristoyl)-D-glucosaminyl-1,6-beta-D-glucosamine 1,4'-bisphosphate => CMP + H+ + KDO-lipid IV(A) | cytosol | 2.4.99.12 | HMPREF9439_RS11670 | -
MOAT2: 3-deoxy-D-manno-octulosonic acid transferase | CMP-3-deoxy-D-manno-octulosonate + KDO-lipid IV(A) => CMP + H+ + KDO(2)-lipid IV(A) | cytosol | 2.4.99.13 | HMPREF9439_RS11670 | -
EDTXS1: Endotoxin Synthesis (lauroyl transferase) | Dodecanoyl-ACP (n-C12:0ACP) + KDO(2)-lipid IV(A) => Acyl carrier protein + KDO(2)-lipid IV(A) with laurate | cytosol | 2.3.1.241 | HMPREF9439_RS01450 | -
UAGAAT: UDP-N-acetylglucosamine acyltransferase | (R)-3-Hydroxytetradecanoyl-[acyl-carrier protein] + UDP-N-acetyl-D-glucosamine <=> Acyl carrier protein + UDP-3-O-(3-hydroxytetradecanoyl)-N-acetylglucosamine | cytosol | 2.3.1.129 | lpxA or (acpP and lpxA) | -
UHGADA: UDP-3-O-acetylglucosamine deacetylase | H2O + UDP-3-O-(3-hydroxytetradecanoyl)-N-acetylglucosamine => Acetate + UDP-3-O-(3-hydroxytetradecanoyl)-D-glucosamine | cytosol | 3.5.1.108 | lpxC | -
U23GAAT: UDP-3-O-(3-hydroxymyristoyl)glucosamine acyltransferase | (R)-3-Hydroxytetradecanoyl-[acyl-carrier protein] + UDP-3-O-(3-hydroxytetradecanoyl)-D-glucosamine => Acyl carrier protein + H+ + UDP-2,3-bis(3-hydroxytetradecanoyl)glucosamine | cytosol | 2.3.1.191 | lpxD | -
LPADSS: Lipid A disaccaride synthase | 2,3-Bis(3-hydroxytetradecanoyl)-beta-D-glucosaminyl 1-phosphate + UDP-2,3-bis(3-hydroxytetradecanoyl)glucosamine => H+ + Lipid A Disaccharide + UDP | cytosol | 2.4.1.182 | lpxB | -
TDSK: Tetraacyldisaccharide 4'kinase | ATP + Lipid A Disaccharide => ADP + H+ + 2,3,2'3'-Tetrakis(beta-hydroxymyristoyl)-D-glucosaminyl-1,6-beta-D-glucosamine 1,4'-bisphosphate | cytosol | 2.7.1.130 | lpxK | -
USHD: UDP-sugar hydrolase | H2O + UDP-2,3-bis(3-hydroxytetradecanoyl)glucosamine => 2 H+ + 2,3-Bis(3-hydroxytetradecanoyl)-beta-D-glucosaminyl 1-phosphate + UMP | cytosol | 3.6.1.54 | HMPREF9439_RS00805 | -
EDTXS2: Endotoxin Synthesis (myristoyl transferase) | KDO(2)-lipid IV(A) with laurate + Myristoyl-ACP (n-C14:0ACP) => Acyl carrier protein + KDO(2)-lipid (A) | cytosol | 2.3.1.243 | HMPREF9439_RS01450 | -
HEPT1: Heptosyltransferase I (LPS core synthesis) | ADP-L-glycero-D-manno-heptose + KDO(2)-lipid (A) => ADP + H+ + Heptosyl-kdo2-lipidA | cytosol | 2.4 | waaC | -
HEPT2: Heptosyltransferase II (LPS core synthesis) | ADP-L-glycero-D-manno-heptose + Heptosyl-kdo2-lipidA => ADP + H+ + Heptosyl-heptosyl-kdo2-lipidA | cytosol | 2 | HMPREF9439_RS01355 | -
HEPK1: LPS heptose kinase I (LPS core synthesis) | ATP + Heptosyl-heptosyl-kdo2-lipidA => ADP + H+ + Phospho-heptosyl-heptosyl-kdo2-lipidA | cytosol | - | - | -
HEPT3: Heptosyltransferase III (LPS core synthesis) | ADP-L-glycero-D-manno-heptose + Phospho-heptosyl-heptosyl-kdo2-lipidA => ADP + H+ + Heptosyl-phospho-heptosyl-heptosyl-kdo2-lipidA | cytosol | - | - | -
HEPK2: LPS heptose kinase II (LPS core synthesis) | ATP + Heptosyl-phospho-heptosyl-heptosyl-kdo2-lipidA => ADP + H+ + Phospho-heptosyl-phospho-heptosyl-heptosyl-kdo2-lipidA | cytosol | - | - | -
MOAT3C: 3-deoxy-D-manno-octulosonic acid transferase III (LPS core biosynthesis) | CMP-3-deoxy-D-manno-octulosonate + Phospho-heptosyl-phospho-heptosyl-heptosyl-kdo2-lipidA => CMP + H+ + Kdo-phospho-heptosyl-phospho-heptosyl-heptosyl-kdo2-lipidA | cytosol | - | - | -
RHAT1: Rhamnosyltransferase I (LPS core biosynthesis) | DTDP-L-rhamnose + Kdo-phospho-heptosyl-phospho-heptosyl-heptosyl-kdo2-lipidA => DTDP + H+ + Inner core oligosaccharide lipid A (E coli) | cytosol | - | - | -
GLCTR1: Glucosyltransferase I (LPS core synthesis) | Inner core oligosaccharide lipid A (E coli) + UDPglucose => Glucosyl-inner core oligosaccharide lipid A + H+ + UDP | cytosol | - | - | -
GALT1: Galactosyltransferase I (LPS core synthesis) | Glucosyl-inner core oligosaccharide lipid A + UDPglucose => Galactosyl-glucosyl-inner core oligosaccharide lipid A + H+ + UDP | cytosol | - | - | -
GLCTR2: Glucosyltransferase II (LPS core synthesis) | Galactosyl-glucosyl-inner core oligosaccharide lipid A + UDPglucose => Glucosyl-galactosyl-glucosyl-inner core oligosaccharide lipid A + H+ + UDP | cytosol | - | - | -
GLCTR3: Glucosyltransferase III (LPS core synthesis) | Glucosyl-galactosyl-glucosyl-inner core oligosaccharide lipid A + UDPglucose => Glucosyl-glucosyl-galactosyl-glucosyl-inner core oligosaccharide lipid A + H+ + UDP | cytosol | - | HMPREF9439_RS09605 | -
HEPT4: Heptosyltransferase IV (LPS core synthesis) | ADP-L-glycero-D-manno-heptose + Glucosyl-glucosyl-galactosyl-glucosyl-inner core oligosaccharide lipid A => ADP + Core oligosaccharide lipid A + H+ | cytosol | 2.4.1.56 | - | -
COLIPAabcpp: Core oligosaccharide lipid A transport via ABC system (periplasm) | ATP [cytosol] + Core oligosaccharide lipid A [cytosol] + H2O [cytosol] => ADP [cytosol] + H+ [cytosol] + Phosphate [cytosol] + Core oligosaccharide lipid A [periplasm] | several | - | msbA | -
COLIPAtex: Core oligosaccharide lipid A transport via vector (periplasm to extracellular) | Core oligosaccharide lipid A [periplasm] => Core oligosaccharide lipid A [extracellular space] | several | - | - | -
LIPAHT2ex: Core oligosaccharide lipid A:hexadecanoate transferase (n-C16:0) (extracellular membrane) | Core oligosaccharide lipid A + H+ + Hexadecanoate (n-C16:0) => H2O + Hepta-acylated core oligosaccharide lipid A (E. coli) | extracellular space | - | WP_008812198.1 | -
LIPAabcpp: Lipid A transport via ABC system (periplasm) | ATP [cytosol] + H2O [cytosol] + KDO(2)-lipid (A) [cytosol] => ADP [cytosol] + H+ [cytosol] + Phosphate [cytosol] + KDO(2)-lipid (A) [periplasm] | several | - | msbA or WP_040603560.1 | -
PETNT161pp: Phosphoethanolamine transferase (c-C16:1) | KDO(2)-lipid (A) + Phosphatidylethanolamine (dihexadec-9enoyl, n-C16:1) => 1,2-Diacyl-sn-glycerol (dihexadec-9-enoyl, n-C16:1) + Phosphoethanolamine KDO(2)-lipid (A) | periplasm | - | HMPREF9439_RS05590 | -
ENLIPAtex: Phosphoethanolamine lipid A transport via vector (periplasm to extracellular) | Phosphoethanolamine KDO(2)-lipid (A) [periplasm] => Phosphoethanolamine KDO(2)-lipid (A) [extracellular space] | several | - | - | -
PETNT181pp: Phosphoethanolamine transferase (c-C16:1) | KDO(2)-lipid (A) + Phosphatidylethanolamine (dioctadec-11-enoyl, n-C18:1) => 1,2-Diacyl-sn-glycerol (dioctadec-11-enoyl, n-C18:1) + Phosphoethanolamine KDO(2)-lipid (A) | periplasm | - | HMPREF9439_RS05590 | -
EDTXS3: Endotoxin Synthesis (palmitoleoyl ACP) | Cis-hexadec-9-enoyl-[acyl-carrier protein] (n-C16:1) + KDO(2)-lipid IV(A) => Acyl carrier protein + KDO(2)-lipid IV(A) with palmitoleoyl | cytosol | - | HMPREF9439_RS01450 | -
EDTXS4: Endotoxin Synthesis (myristoyl transferase) | KDO(2)-lipid IV(A) with palmitoleoyl + Myristoyl-ACP (n-C14:0ACP) => Acyl carrier protein + Cold adapted KDO(2)-lipid (A) | cytosol | - | HMPREF9439_RS01450 | -
LIPACabcpp: Lipid (cold) A transport via ABC system (periplasm) | ATP [cytosol] + H2O [cytosol] + Cold adapted KDO(2)-lipid (A) [cytosol] => ADP [cytosol] + H+ [cytosol] + Phosphate [cytosol] + Cold adapted KDO(2)-lipid (A) [periplasm] | several | - | msbA | -
CLIPAtex: Cold lipid A transport via vector (periplasm to extracellular) | Cold adapted KDO(2)-lipid (A) [periplasm] => Cold adapted KDO(2)-lipid (A) [extracellular space] | several | - | - | -
LIPAHTex: Lipid A:hexadecanoate transferase (n-C16:0) (extracellular membrane) | H+ + Hexadecanoate (n-C16:0) + KDO(2)-lipid (A) => H2O + Hepta-acylated KDO(2)-lipid (A) | extracellular space | - | WP_008812198.1 | -
OGLT: Galactosyltransferase LPS O antigen biosynthesis | Undecaprenyl phosphate + UDPgalactose => UMP + Undecaprenyl-diphosphate-galactose | cytosol | - | - | -
ORLT: Rhamnosyl transferase LPS O antigen biosynthesis | DTDP-L-rhamnose + Undecaprenyl-diphosphate-galactose => DTDP + H+ + Undecaprenyl-diphosphate-galactose-rhamnose | cytosol | - | - | -
OMLT: Mannosyl transferase LPS O antigen biosynthesis | GDP-D-mannose + Undecaprenyl-diphosphate-galactose-rhamnose => GDP + H+ + Undecaprenyl-diphosphate-galactose-rhamnose-mannose | cytosol | - | - | -
OALT: Abequosyl transferase LPS O antigen biosynthesis | Undecaprenyl-diphosphate-galactose-rhamnose-mannose + CDP-abequose => CDP + H+ + Undecaprenyl diphosphate galactose-rhamnose-mannose-abequose | cytosol | - | - | -
S7PI: Sedoheptulose 7-phosphate isomerase | Sedoheptulose 7-phosphate => D-Glycero-D-manno-heptose 7-phosphate | cytosol | 5.3.1.28 | gmhA | -
GMHEPK: D-glycero-D-manno-heptose 7-phosphate kinase | ATP + D-Glycero-D-manno-heptose 7-phosphate => ADP + D-Glycero-D-manno-heptose 1,7-bisphosphate + H+ | cytosol | - | rfaE2 or HMPREF9439_RS00480 or rfaE1 | -
GMHEPPA: D-glycero-D-manno-heptose 1,7-bisphosphate phosphatase | D-Glycero-D-manno-heptose 1,7-bisphosphate + H2O => D-Glycero-D-manno-heptose 1-phosphate + Phosphate | cytosol | - | gmhB | -
GMHEPAT: D-glycero-D-manno-hepose 1-phosphate adenyltransferase | ATP + D-Glycero-D-manno-heptose 1-phosphate + H+ => ADP-D-glycero-D-manno-heptose + Diphosphate | cytosol | 2.7.7.70 | rfaE2 or HMPREF9439_RS00480 or rfaE1 | -
AGMHE: ADP-D-glycero-D-manno-heptose epimerase | ADP-D-glycero-D-manno-heptose => ADP-L-glycero-D-manno-heptose | cytosol | 5.1.3.20 | rfaD | -

Genes: rfaD, msbA, HMPREF9439_RS01450, HMPREF9439_RS09605, rfaE2, HMPREF9439_RS00480, rfaE1, gmhB, waaC, HMPREF9439_RS01355, kdsB, HMPREF9439_RS11855, kdsA, WP_040603560.1, WP_008812198.1, lpxB, HMPREF9439_RS11670, HMPREF9439_RS05590, gmhA, lpxK, lpxD, lpxA, acpP, lpxC, HMPREF9439_RS00805